One subsystem of SRR9220163.asm1 (Gibbons-Lab/2021_microbiome_course_data), a genome-scale metabolic model of an organism or community that the file does not name: 3 reactions and 3 genes.
The model file names no subsystems; reactions are grouped by the subsystem or pathway that their identifiers have in BiGG, VMH, KEGG or MetaCyc, so a group may be only a fragment of its pathway.

1. Nicotinate-mononucleotide adenylyltransferase, EC 6.3.5.1
   ATP + Deamino-NAD+ + L-Glutamine + H2O -> AMP + L-Glutamate + H+ + NAD+ + Diphosphate  (cytosol)
   Genes: k141_15_147
   Rhea 24384, 24385; KEGG R00257; MetaNetX MNXR97678

2. Purine nucleoside phosphorylase, EC 2.4.2.1
   Phosphate + N Ribosylnicotinamide <-> H+ + Nicotinamide + Alpha-D-Ribose 1-phosphate  (cytosol)
   Genes: k141_28_132 or k141_28_133
   KEGG R02294; MetaNetX MNXR103048

3. Nucleotide phosphatase, EC 2.4.2.1
   H+ + Nicotinate + Alpha-D-Ribose 1-phosphate -> Nicotinate D-ribonucleoside + Phosphate  (cytosol)
   Genes: k141_28_133
   KEGG R02295; MetaNetX MNXR102011

Subsystem: NAD Metabolism